KBase model GCF_000230695.2: Porphyrin and chlorophyll metabolism
Organism: Rhodanobacter denitrificans
25 reactions and 19 genes.
The model file names no subsystems; reactions are grouped by the subsystem or pathway that their identifiers have in BiGG, VMH, KEGG or MetaCyc, so a group may be only a fragment of its pathway.

- 4 H+ + UroporphyrinogenI ⇌ 4 CO2 + CoproporphyrinogenI in the cytosol. Uroporphyrinogen I carboxy-lyase (EC 4.1.1.37), encoded by R2APBS1_RS04070.
- ATP + H+ + Cob(I)yrinate diamide ⇌ Triphosphate + Adenosyl cobyrinate diamide in the cytosol. ATP:cob(I)yrinic acid-a,c-diamide Cobeta-adenosyltransferase (EC 2.5.1.17), encoded by R2APBS1_RS03445.
- ATP + H+ + Cobinamide ⇌ Triphosphate + Adenosyl cobinamide in the cytosol. ATP:cobinamide Cobeta-adenosyltransferase (EC 2.5.1.17), encoded by R2APBS1_RS03445.
- GTP + Adenosyl cobinamide → GDP + H+ + Adenosyl cobinamide phosphate in the cytosol. rxn04413 (EC 2.7.1.156), no gene assigned.
- GTP + Adenosyl cobinamide phosphate → PPi + H+ + Adenosylcobinamide-GDP in the cytosol. Adenosyl cobinamide phosphate guanyltransferase (EC 2.7.7.62), no gene assigned.
- alpha-Ribazole + Adenosylcobinamide-GDP → H+ + GMP + Calomide in the cytosol. Adenosylcobalamin 5'-phosphate synthase (EC 2.7.8.26), no gene assigned.
- 2 5-Aminolevulinate → 2 H2O + H+ + Porphobilinogen in the cytosol. 5-aminolevulinate hydro-lyase (adding 5-aminolevulinate and cyclizing; porphobilinogen-forming) (EC 4.2.1.24), encoded by R2APBS1_RS17195.
- H2O + 4 Porphobilinogen → 4 NH3 + Hydroxymethylbilane in the cytosol. porphobilinogen:(4-[2-carboxyethyl]-3-[carboxymethyl]pyrrol-2-yl)methyltransferase (hydrolysing) (EC 2.5.1.61, 4.3.1.8), encoded by R2APBS1_RS18990.
- Hydroxymethylbilane ⇌ H2O + UroporphyrinogenIII in the cytosol. Hydroxymethylbilane hydro-lyase(cyclizing) (EC 4.2.1.75), encoded by R2APBS1_RS01560.
- 4 H+ + UroporphyrinogenIII ⇌ 4 CO2 + CoproporphyrinogenIII in the cytosol. Uroporphyrinogen-III carboxy-lyase (EC 4.1.1.37), encoded by R2APBS1_RS04070.
- 2 S-Adenosyl-L-methionine + CoproporphyrinogenIII ⇌ 2 CO2 + 2 L-Methionine + ProtoporphyrinogenIX + 2 5'-Deoxyadenosine in the cytosol. coproporphyrinogen-III:S-adenosyl-L-methionine oxidoreductase(decarboxylating) (EC 1.3.98.3, 1.3.99.22), encoded by R2APBS1_RS02605.
- O2 + 2 H+ + CoproporphyrinogenIII ⇌ 2 H2O + 2 CO2 + ProtoporphyrinogenIX in the cytosol. Coproporphyrinogen:oxygen oxidoreductase(decarboxylating) (EC 1.3.3.3), encoded by R2APBS1_RS18245.
- 3 O2 + 2 ProtoporphyrinogenIX ⇌ 6 H2O + 2 Protoporphyrin in the cytosol. Protoporphyrinogen-IX:oxygen oxidoreductase (EC 1.3.3.4), encoded by R2APBS1_RS12305.
- Protoporphyrin + Fe2+ ⇌ Heme + 2 H+ in the cytosol. protoheme ferro-lyase (protoporphyrin-forming) (EC 4.99.1.1), encoded by R2APBS1_RS12300 and R2APBS1_RS17040.
- H2O + Heme + Farnesyldiphosphate ⇌ PPi + H+ + hemeO in the cytosol. protoheme IX farnesyltransferase (EC 2.5.1.-), encoded by R2APBS1_RS01350.
- 5-Aminolevulinate ⇌ L-Glutamate1-semialdehyde in the cytosol. (S)-4-Amino-5-oxopentanoate 4,5-aminomutase (EC 5.4.3.8), encoded by R2APBS1_RS01850.
- NADPH + H+ + L-Glutamyl-tRNA-Glu ⇌ NADP + L-Glutamate1-semialdehyde + tRNA-Glu in the cytosol. L-glutamate-semialdehyde: NADP+ oxidoreductase(L-glutamyl-tRNA(Glu)-forming) (EC 1.2.1.70), encoded by R2APBS1_RS04625.
- ATP + L-Glutamate + tRNA-Glu → PPi + AMP + H+ + L-Glutamyl-tRNA-Glu in the cytosol. L-Glutamate:tRNA(Glu) ligase (AMP-forming) (EC 6.1.1.17, 6.1.1.24), encoded by R2APBS1_RS06655.
- H2O + ATP + Co2+ + Hydrogenobyrinate diamide ⇌ ADP + Phosphate + 2 H+ + Cob(II)yrinate diamide in the cytosol. hydrogenobyrinic-acid-a,c-diamide:cobalt cobalt-ligase (ADP-forming) (EC 6.6.1.2), encoded by R2APBS1_RS09225.
- 2 H2O + 2 ATP + 2 L-Glutamine + Cobyrinate ⇌ 2 ADP + 2 Phosphate + 2 L-Glutamate + 2 H+ + Cob(II)yrinate diamide in the cytosol. cobyrinate:L-glutamine amido-ligase (ADP-forming) (EC 6.3.5.11), encoded by R2APBS1_RS09530.
- 2 H+ + Siroheme ⇌ Sirohydrochlorin + Fe2+ in the cytosol. S-Adenosyl-L-methionine:uroporphyrin-III C-methyltransferase (EC 4.99.1.4), encoded by R2APBS1_RS07385.
- O2 + 4 H+ + 4 Fe2+ ⇌ 2 H2O + 4 fe3 in the cytosol. Fe(II):oxygen oxidoreductase (EC 1.16.3.1), encoded by R2APBS1_RS15415 and R2APBS1_RS00460.
- NAD + Precorrin 2 → NADH + 2 H+ + Sirohydrochlorin in the cytosol. S-Adenosyl-L-methionine:uroporphyrin-III C-methyltransferase (EC 1.3.1.76), no gene assigned.
- Nicotinate ribonucleotide + Dimethylbenzimidazole → H+ + Niacin + alpha-Ribazole 5'-phosphate in the cytosol. Nicotinate-nucleotide:dimethylbenzimidazole phospho-D-ribosyltransferase (EC 2.4.2.21), no gene assigned.
- H2O + alpha-Ribazole 5'-phosphate → Phosphate + alpha-Ribazole in the cytosol. alpha-ribazole 5-phosphate phosphatase (EC 3.1.3.73), no gene assigned.